Carbon metabolism - Shewanella violacea
KEGG pathway svo01200
Organism: Shewanella violacea (Prokaryotes > Bacteria > other Gammaproteobacteria > Shewanella)
Projected from a reference pathway through KEGG orthologs, so not all of it need apply to this organism.
Class: Pathway map

Pentose phosphate pathway (Pentose phosphate cycle) (module M00004, complete in this genome):
1. beta-D-Glucose 6-phosphate => D-Glucono-1,5-lactone 6-phosphate. beta-D-Glucose 6-phosphate + NADP+ <=> D-Glucono-1,5-lactone 6-phosphate + NADPH + H+ (R02736, EC 1.1.1.363, 1.1.1.49). Catalysed by glucose-6-phosphate 1-dehydrogenase: zwf (SVI_2317). Alternatively: beta-D-Glucose 6-phosphate + NAD+ <=> D-Glucono-1,5-lactone 6-phosphate + NADH + H+ (R10907, EC 1.1.1.363). Catalysed by glucose-6-phosphate 1-dehydrogenase: zwf.
2. D-Glucono-1,5-lactone 6-phosphate => 6-Phospho-D-gluconate. D-Glucono-1,5-lactone 6-phosphate + H2O <=> 6-Phospho-D-gluconate (R02035, EC 3.1.1.31). Catalysed by 6-phosphogluconolactonase: pgl (SVI_2316).
3. 6-Phospho-D-gluconate => D-Ribulose 5-phosphate. 6-Phospho-D-gluconate + NADP+ <=> D-Ribulose 5-phosphate + CO2 + NADPH + H+ (R01528, EC 1.1.1.44). Catalysed by 6-phosphogluconate dehydrogenase: gnd (SVI_3128). Alternatively: 6-Phospho-D-gluconate + NAD+ <=> D-Ribulose 5-phosphate + CO2 + NADH + H+ (R10221, EC 1.1.1.343). Catalysed by 6-phosphogluconate dehydrogenase: gnd.
4. D-Ribulose 5-phosphate <=> D-Xylulose 5-phosphate (R01529, EC 5.1.3.1). Catalysed by ribulose-phosphate 3-epimerase: rpe (SVI_4001).
5. From the product of step 3: D-Ribulose 5-phosphate <=> D-Ribose 5-phosphate. D-Ribose 5-phosphate <=> D-Ribulose 5-phosphate (R01056, EC 5.3.1.6). Catalysed by ribose 5-phosphate isomerase A: rpiA (SVI_0745).
6. D-Ribose 5-phosphate + D-Xylulose 5-phosphate <=> Sedoheptulose 7-phosphate + D-Glyceraldehyde 3-phosphate. Sedoheptulose 7-phosphate + D-Glyceraldehyde 3-phosphate <=> D-Ribose 5-phosphate + D-Xylulose 5-phosphate (R01641, EC 2.2.1.1). Catalysed by transketolase: tkt (SVI_0714).
7. Sedoheptulose 7-phosphate + D-Glyceraldehyde 3-phosphate <=> D-Erythrose 4-phosphate + D-Fructose 6-phosphate (R08575, EC 2.2.1.2). Catalysed by transaldolase: tal (SVI_0986).
8. D-Erythrose 4-phosphate + D-Xylulose 5-phosphate <=> D-Fructose 6-phosphate + D-Glyceraldehyde 3-phosphate. D-Fructose 6-phosphate + D-Glyceraldehyde 3-phosphate <=> D-Erythrose 4-phosphate + D-Xylulose 5-phosphate (R01067, EC 2.2.1.1). Catalysed by transketolase: tkt.
9. D-Fructose 6-phosphate <=> alpha-D-Glucose 6-phosphate. alpha-D-Glucose 6-phosphate <=> D-Fructose 6-phosphate (R13199, EC 5.3.1.9). Catalysed by glucose-6-phosphate isomerase: pgi (SVI_0985).
10. alpha-D-Glucose 6-phosphate <=> beta-D-Glucose 6-phosphate (R02739, EC 5.3.1.9). Catalysed by glucose-6-phosphate isomerase: pgi.

Citrate cycle (TCA cycle, Krebs cycle) (module M00009, complete in this genome):
1. Acetyl-CoA + Oxaloacetate <=> Citrate. Citrate + CoA <=> Acetyl-CoA + H2O + Oxaloacetate (R00351, EC 2.3.3.1, 2.3.3.5). Catalysed by citrate synthase: gltA (SVI_2741); 2-methylcitrate synthase: prpC (SVI_3080).
2. Citrate => Isocitrate. Citrate <=> cis-Aconitate + H2O (R01325, EC 4.2.1.3). Catalysed by aconitate hydratase 2 / 2-methylisocitrate dehydratase: acnB (SVI_0271). Then: Isocitrate <=> cis-Aconitate + H2O (R01900, EC 4.2.1.3). Catalysed by aconitate hydratase 2 / 2-methylisocitrate dehydratase: acnB. Alternatively: Citrate <=> Isocitrate (R01324, EC 4.2.1.3). Catalysed by aconitate hydratase 2 / 2-methylisocitrate dehydratase: acnB.
3. Isocitrate => 2-Oxoglutarate. Isocitrate + NADP+ <=> Oxalosuccinate + NADPH + H+ (R01899, EC 1.1.1.42). Catalysed by isocitrate dehydrogenase: icd (SVI_1824). Then: Oxalosuccinate <=> 2-Oxoglutarate + CO2 (R00268, EC 1.1.1.42). Catalysed by isocitrate dehydrogenase: icd. Alternatively: Isocitrate + NADP+ <=> 2-Oxoglutarate + CO2 + NADPH + H+ (R00267, EC 1.1.1.42). Catalysed by isocitrate dehydrogenase: icd. Alternatively: Isocitrate + NAD+ <=> 2-Oxoglutarate + CO2 + NADH + H+ (R00709, EC 1.1.1.41). Catalysed by isocitrate dehydrogenase (NAD+): SVI_1132.
4. 2-Oxoglutarate + Enzyme N6-(lipoyl)lysine => [Dihydrolipoyllysine-residue succinyltransferase] S-succinyldihydrolipoyllysine. 2-Oxoglutarate + Thiamin diphosphate <=> 3-Carboxy-1-hydroxypropyl-ThPP + CO2 (R00621, EC 1.2.4.2). Catalysed by 2-oxoglutarate dehydrogenase E1 component: sucA (SVI_2735). Then: 3-Carboxy-1-hydroxypropyl-ThPP + Enzyme N6-(lipoyl)lysine <=> [Dihydrolipoyllysine-residue succinyltransferase] S-succinyldihydrolipoyllysine + Thiamin diphosphate (R03316, EC 1.2.4.2). Catalysed by 2-oxoglutarate dehydrogenase E1 component: sucA. Alternatively: 2-Oxoglutarate + Enzyme N6-(lipoyl)lysine <=> [Dihydrolipoyllysine-residue succinyltransferase] S-succinyldihydrolipoyllysine + CO2 (R01700, EC 1.2.4.2). Catalysed by 2-oxoglutarate dehydrogenase E1 component: sucA.
5. [Dihydrolipoyllysine-residue succinyltransferase] S-succinyldihydrolipoyllysine => Succinyl-CoA + Enzyme N6-(dihydrolipoyl)lysine. Succinyl-CoA + Enzyme N6-(dihydrolipoyl)lysine <=> CoA + [Dihydrolipoyllysine-residue succinyltransferase] S-succinyldihydrolipoyllysine (R02570, EC 2.3.1.61). Catalysed by 2-oxoglutarate dehydrogenase E2 component (dihydrolipoamide succinyltransferase): sucB (SVI_2734).
6. Enzyme N6-(dihydrolipoyl)lysine => Enzyme N6-(lipoyl)lysine. Enzyme N6-(dihydrolipoyl)lysine + NAD+ <=> Enzyme N6-(lipoyl)lysine + NADH + H+ (R07618, EC 1.8.1.4). Catalysed by dihydrolipoyl dehydrogenase: lpdA (SVI_0266).
7. Succinyl-CoA <=> Succinate. ATP + Succinate + CoA <=> ADP + Orthophosphate + Succinyl-CoA (R00405, EC 6.2.1.5). Catalysed by succinyl-CoA synthetase alpha subunit: sucD (SVI_2732); succinyl-CoA synthetase beta subunit: sucC (SVI_2733).
8. Succinate <=> Fumarate. Quinone + Succinate <=> Hydroquinone + Fumarate (R02164, EC 1.3.5.1). Catalysed by succinate dehydrogenase flavoprotein subunit: sdhA (SVI_2737); succinate dehydrogenase iron-sulfur subunit: sdhB (SVI_2736); succinate dehydrogenase cytochrome b subunit: sdhC (SVI_2739); succinate dehydrogenase membrane anchor subunit: sdhD (SVI_2738).
9. Fumarate <=> (S)-Malate. (S)-Malate <=> Fumarate + H2O (R01082, EC 4.2.1.2). Catalysed by fumarate hydratase, class I: SVI_2017; fumarate hydratase, class II: fumC (SVI_0395).
10. (S)-Malate <=> Oxaloacetate. (S)-Malate + NAD+ <=> Oxaloacetate + NADH + H+ (R00342, EC 1.1.1.37). Catalysed by malate dehydrogenase: mdh (SVI_0784).

Glycolysis, core module involving three-carbon compounds (module M00002, complete in this genome):
1. Glycerone phosphate <=> D-Glyceraldehyde 3-phosphate. D-Glyceraldehyde 3-phosphate <=> Glycerone phosphate (R01015, EC 5.3.1.1). Catalysed by triosephosphate isomerase (TIM): tpiA (SVI_3293).
2. D-Glyceraldehyde 3-phosphate <=> 3-Phospho-D-glyceroyl phosphate. D-Glyceraldehyde 3-phosphate + Orthophosphate + NAD+ <=> 3-Phospho-D-glyceroyl phosphate + NADH + H+ (R01061, EC 1.2.1.12). Catalysed by glyceraldehyde 3-phosphate dehydrogenase (phosphorylating): gapA-2 (SVI_2154), gapA-3 (SVI_2156).
3. 3-Phospho-D-glyceroyl phosphate <=> 3-Phospho-D-glycerate. ATP + 3-Phospho-D-glycerate <=> ADP + 3-Phospho-D-glyceroyl phosphate (R01512, EC 2.7.2.3). Catalysed by phosphoglycerate kinase: pgk (SVI_0716).
4. 3-Phospho-D-glycerate <=> 2-Phospho-D-glycerate. 2-Phospho-D-glycerate <=> 3-Phospho-D-glycerate (R01518, EC 5.4.2.12). Catalysed by 2,3-bisphosphoglycerate-independent phosphoglycerate mutase: gpmA (SVI_4306).
5. 2-Phospho-D-glycerate <=> Phosphoenolpyruvate. 2-Phospho-D-glycerate <=> Phosphoenolpyruvate + H2O (R00658, EC 4.2.1.11). Catalysed by enolase 1/2/3: eno (SVI_3175).
6. Phosphoenolpyruvate => Pyruvate. ATP + Pyruvate <=> ADP + Phosphoenolpyruvate (R00200, EC 2.7.1.40). Catalysed by pyruvate kinase: pykA (SVI_2319).

Methylcitrate cycle (module M00982, complete in this genome):
1. Oxaloacetate + Propanoyl-CoA <=> 2-Methylcitrate. 2-Methylcitrate + CoA <=> Propanoyl-CoA + Oxaloacetate + H2O (R00931, EC 2.3.3.5). Catalysed by 2-methylcitrate synthase: prpC.
2. 2-Methylcitrate => 2-Methyl-trans-aconitate. 2-Methylcitrate <=> 2-Methyl-trans-aconitate + H2O (R11263, EC 4.2.1.117). Catalysed by 2-methylcitrate dehydratase (2-methyl-trans-aconitate forming): acnA (SVI_3079).
3. 2-Methyl-trans-aconitate <=> (Z)-But-2-ene-1,2,3-tricarboxylate (R11264, EC 5.3.3.-). Catalysed by 2-methylaconitate isomerase: SVI_3078.
4. (Z)-But-2-ene-1,2,3-tricarboxylate <=> (2S,3R)-3-Hydroxybutane-1,2,3-tricarboxylate. (2S,3R)-3-Hydroxybutane-1,2,3-tricarboxylate <=> (Z)-But-2-ene-1,2,3-tricarboxylate + H2O (R04425, EC 4.2.1.99). Catalysed by aconitate hydratase 2 / 2-methylisocitrate dehydratase: acnB.
5. (2S,3R)-3-Hydroxybutane-1,2,3-tricarboxylate <=> Succinate. (2S,3R)-3-Hydroxybutane-1,2,3-tricarboxylate <=> Pyruvate + Succinate (R00409, EC 4.1.3.30). Catalysed by isocitrate/methylisocitrate lyase: aceA (SVI_2021); methylisocitrate lyase: prpB (SVI_3082).
6. Succinate <=> Fumarate. Reaction R02164 (sdhA, sdhB, sdhC, sdhD), as in step 8 of module M00009.
7. Fumarate <=> (S)-Malate. Reaction R01082 (SVI_2017, fumC), as in step 9 of module M00009.
8. (S)-Malate <=> Oxaloacetate. Reaction R00342 (mdh), as in step 10 of module M00009.

Glyoxylate cycle (module M00012, complete in this genome):
1. Acetyl-CoA + Oxaloacetate <=> Citrate. Reaction R00351 (gltA, prpC), as in step 1 of module M00009.
2. Citrate => cis-Aconitate. Reaction R01325 (acnB), as in step 2 of module M00009.
3. cis-Aconitate => Isocitrate. Reaction R01900 (acnB), as in step 2 of module M00009.
4. Isocitrate => Glyoxylate. Isocitrate <=> Succinate + Glyoxylate (R00479, EC 4.1.3.1). Catalysed by isocitrate/methylisocitrate lyase: aceA.
5. Acetyl-CoA + Glyoxylate <=> (S)-Malate. (S)-Malate + CoA <=> Acetyl-CoA + H2O + Glyoxylate (R00472, EC 2.3.3.9). Catalysed by malate synthase: glcB (SVI_2023).
6. (S)-Malate <=> Oxaloacetate. Reaction R00342 (mdh), as in step 10 of module M00009.

Entner-Doudoroff pathway, glucose-6P => glyceraldehyde-3P + pyruvate (module M00008, complete in this genome):
1. beta-D-Glucose 6-phosphate => D-Glucono-1,5-lactone 6-phosphate. Reaction R02736 (zwf), as in step 1 of module M00004.
2. D-Glucono-1,5-lactone 6-phosphate => 6-Phospho-D-gluconate. Reaction R02035 (pgl), as in step 2 of module M00004.
3. 6-Phospho-D-gluconate => 2-Dehydro-3-deoxy-6-phospho-D-gluconate. 6-Phospho-D-gluconate <=> 2-Dehydro-3-deoxy-6-phospho-D-gluconate + H2O (R02036, EC 4.2.1.12). Catalysed by phosphogluconate dehydratase: edd (SVI_2315).
4. 2-Dehydro-3-deoxy-6-phospho-D-gluconate <=> D-Glyceraldehyde 3-phosphate + Pyruvate (R05605, EC 4.1.2.14). Catalysed by 2-dehydro-3-deoxyphosphogluconate aldolase / (4S)-4-hydroxy-2-oxoglutarate aldolase: eda (SVI_2314).

Glycine cleavage system (module M00621, complete in this genome):
1. Glycine + Lipoylprotein <=> [Protein]-S8-aminomethyldihydrolipoyllysine + CO2 (R03425, EC 1.4.4.2). Catalysed by glycine cleavage system P protein (glycine dehydrogenase): gcvP (SVI_3530).
2. [Protein]-S8-aminomethyldihydrolipoyllysine + Tetrahydrofolate <=> Dihydrolipoylprotein + 5,10-Methylenetetrahydrofolate + Ammonia (R04125, EC 2.1.2.10). Catalysed by glycine cleavage system T protein (aminomethyltransferase): gcvT (SVI_3532).
3. Dihydrolipoylprotein => Lipoylprotein. Dihydrolipoylprotein + NAD+ <=> Lipoylprotein + NADH + H+ (R03815, EC 1.8.1.4). Catalysed by dihydrolipoyl dehydrogenase: lpdA.
4. From the substrate of step 2: Glycine + Tetrahydrofolate => Ammonia + 5,10-Methylenetetrahydrofolate. Glycine + Tetrahydrofolate + NAD+ <=> 5,10-Methylenetetrahydrofolate + Ammonia + CO2 + NADH + H+ (R01221, EC 1.4.1.27). Catalysed by glycine cleavage system P protein (glycine dehydrogenase): gcvP; dihydrolipoyl dehydrogenase: lpdA; glycine cleavage system T protein (aminomethyltransferase): gcvT; glycine cleavage system H protein: gcvH (SVI_3531).

Serine biosynthesis, glycerate-3P => serine (module M00020, complete in this genome):
1. 3-Phospho-D-glycerate => 3-Phosphonooxypyruvate. 3-Phospho-D-glycerate + NAD+ <=> 3-Phosphonooxypyruvate + NADH + H+ (R01513, EC 1.1.1.95). Catalysed by D-3-phosphoglycerate dehydrogenase / 2-oxoglutarate reductase: serA (SVI_3665).
2. 3-Phosphonooxypyruvate => O-Phospho-L-serine. O-Phospho-L-serine + 2-Oxoglutarate <=> 3-Phosphonooxypyruvate + L-Glutamate (R04173, EC 2.6.1.52). Catalysed by phosphoserine aminotransferase: serC (SVI_2069).
3. O-Phospho-L-serine => L-Serine. O-Phospho-L-serine + H2O <=> L-Serine + Orthophosphate (R00582, EC 3.1.3.3). Catalysed by phosphoserine phosphatase: serB (SVI_3271).

Cysteine biosynthesis, serine => cysteine (module M00021, complete in this genome):
1. L-Serine => O-Acetyl-L-serine. L-Serine + Acetyl-CoA <=> O-Acetyl-L-serine + CoA (R00586, EC 2.3.1.30). Catalysed by serine O-acetyltransferase: cysE-1 (SVI_1589), cysE-2 (SVI_3874).
2. O-Acetyl-L-serine + Hydrogen sulfide => L-Cysteine. O-Acetyl-L-serine + Hydrogen sulfide <=> L-Cysteine + Acetate (R00897, EC 2.5.1.47). Catalysed by cysteine synthase: cysK (SVI_1647), SVI_2329.

Phosphate acetyltransferase-acetate kinase pathway, acetyl-CoA => acetate (module M00579, complete in this genome):
1. Acetyl-CoA <=> Acetyl phosphate. Acetyl-CoA + Orthophosphate <=> CoA + Acetyl phosphate (R00230, EC 2.3.1.8). Catalysed by phosphate acetyltransferase: pta (SVI_1620).
2. Acetyl phosphate <=> Acetate. ATP + Acetate <=> ADP + Acetyl phosphate (R00315, EC 2.7.2.1). Catalysed by acetate kinase: ackA (SVI_1621).

Reductive pentose phosphate cycle (Calvin cycle) (module M00165, partly present):
1. CO2 + D-Ribulose 1,5-bisphosphate => 3-Phospho-D-glycerate. Reaction R00024. No gene is listed for this step.
2. 3-Phospho-D-glycerate <=> 3-Phospho-D-glyceroyl phosphate. Reaction R01512 (pgk), as in step 3 of module M00002.
3. 3-Phospho-D-glyceroyl phosphate <=> D-Glyceraldehyde 3-phosphate. Reaction R01061 (gapA-2, gapA-3), as in step 2 of module M00002.
4. D-Glyceraldehyde 3-phosphate <=> Glycerone phosphate. Reaction R01015 (tpiA), as in step 1 of module M00002.
5. D-Glyceraldehyde 3-phosphate + Glycerone phosphate <=> D-Fructose 1,6-bisphosphate. D-Fructose 1,6-bisphosphate <=> Glycerone phosphate + D-Glyceraldehyde 3-phosphate (R01068, EC 4.1.2.13). Catalysed by fructose-bisphosphate aldolase, class II: fba (SVI_0717).
6. D-Fructose 1,6-bisphosphate => D-Fructose 6-phosphate. D-Fructose 1,6-bisphosphate + H2O <=> D-Fructose 6-phosphate + Orthophosphate (R00762, EC 3.1.3.11). Catalysed by fructose-1,6-bisphosphatase I: fbp (SVI_3600).
7. D-Fructose 6-phosphate + D-Glyceraldehyde 3-phosphate <=> D-Erythrose 4-phosphate + D-Xylulose 5-phosphate. Reaction R01067 (tkt), as in step 8 of module M00004.
8. D-Erythrose 4-phosphate + Glycerone phosphate => Sedoheptulose 1,7-bisphosphate. Sedoheptulose 1,7-bisphosphate <=> Glycerone phosphate + D-Erythrose 4-phosphate (R01829, EC 4.1.2.13). Catalysed by fructose-bisphosphate aldolase, class II: fba.
9. From the product of step 7: D-Erythrose 4-phosphate + D-Fructose 6-phosphate <=> Sedoheptulose 7-phosphate + D-Glyceraldehyde 3-phosphate. Reaction R08575 (tal), as in step 7 of module M00004.
10. From the product of step 8: Sedoheptulose 1,7-bisphosphate => Sedoheptulose 7-phosphate. Reaction R01845. No gene is listed for this step.
11. Sedoheptulose 7-phosphate + D-Glyceraldehyde 3-phosphate <=> D-Ribose 5-phosphate + D-Xylulose 5-phosphate. Reaction R01641 (tkt), as in step 6 of module M00004.
12. D-Ribose 5-phosphate <=> D-Ribulose 5-phosphate. Reaction R01056 (rpiA), as in step 5 of module M00004.
13. From the product of step 11: D-Xylulose 5-phosphate <=> D-Ribulose 5-phosphate. Reaction R01529 (rpe), as in step 4 of module M00004.
14. D-Ribulose 5-phosphate => D-Ribulose 1,5-bisphosphate. ATP + D-Ribulose 5-phosphate <=> ADP + D-Ribulose 1,5-bisphosphate (R01523, EC 2.7.1.19). Catalysed by phosphoribulokinase: prkB (SVI_0507).

Photorespiration (module M00532, partly present):
1. D-Ribulose 1,5-bisphosphate => 2-Phosphoglycolate + 3-Phospho-D-glycerate. Reaction R03140. No gene is listed for this step.
2. 2-Phosphoglycolate => Glycolate. Reaction R01334. No gene is listed for this step.
3. Glycolate + Oxygen => Glyoxylate + Hydrogen peroxide. Reaction R00475. No gene is listed for this step.
4. Hydrogen peroxide => Oxygen. 2 Hydrogen peroxide <=> Oxygen + 2 H2O (R00009, EC 1.11.1.6). Catalysed by catalase: katB (SVI_3659).
5. From the product of step 3: Glyoxylate + L-Glutamate => 2-Oxoglutarate + Glycine. Glycine + 2-Oxoglutarate <=> Glyoxylate + L-Glutamate (R00372, EC 2.6.1.44). Catalysed by alanine-glyoxylate transaminase / serine-glyoxylate transaminase / serine-pyruvate transaminase: SVI_3863.
  Alternative to step 5: Glyoxylate => Glycine. L-Alanine + Glyoxylate <=> Pyruvate + Glycine (R00369, EC 2.6.1.44). Catalysed by alanine-glyoxylate transaminase / serine-glyoxylate transaminase / serine-pyruvate transaminase: SVI_3863.
6. Glycine => L-Serine. 5,10-Methylenetetrahydrofolate + Glycine + H2O <=> Tetrahydrofolate + L-Serine (R00945, EC 2.1.2.1). Catalysed by glycine hydroxymethyltransferase: glyA (SVI_3200).
7. L-Serine + Glyoxylate <=> Hydroxypyruvate + Glycine (R00588, EC 2.6.1.45). Catalysed by alanine-glyoxylate transaminase / serine-glyoxylate transaminase / serine-pyruvate transaminase: SVI_3863.
8. Hydroxypyruvate => D-Glycerate. D-Glycerate + NAD+ <=> Hydroxypyruvate + NADH + H+ (R01388, EC 1.1.1.29). Catalysed by glycerate dehydrogenase: hprA (SVI_0804).
9. D-Glycerate => 3-Phospho-D-glycerate. Reaction R01514. No gene is listed for this step.
10. From the product of step 7: Glycine => Ammonia. Reaction R01221 (gcvP, lpdA, gcvT, gcvH), as in step 4 of module M00621.

C4-dicarboxylic acid cycle, NADP - malic enzyme type (module M00172, partly present):
1. Phosphoenolpyruvate => Oxaloacetate. Orthophosphate + Oxaloacetate <=> H2O + Phosphoenolpyruvate + CO2 (R00345, EC 4.1.1.31). Catalysed by phosphoenolpyruvate carboxylase: ppc (SVI_4020).
2. Oxaloacetate <=> (S)-Malate. Reaction R00343. No gene is listed for this step.
3. (S)-Malate <=> Pyruvate + CO2. (S)-Malate + NADP+ <=> Pyruvate + CO2 + NADPH + H+ (R00216, EC 1.1.1.40). Catalysed by malate dehydrogenase (oxaloacetate-decarboxylating)(NADP+): SVI_0280.
4. Pyruvate => Phosphoenolpyruvate. Reaction R00206. No gene is listed for this step.

Further reactions:
  Acetyl-CoA => Malonyl-CoA. ATP + Acetyl-CoA + HCO3- <=> ADP + Orthophosphate + Malonyl-CoA (R00742, EC 6.4.1.2). Catalysed by acetyl-CoA carboxylase, biotin carboxylase subunit: accC (SVI_3782); acetyl-CoA carboxylase biotin carboxyl carrier protein: accB (SVI_3781).
  3-Hydroxypropionyl-CoA => Propenoyl-CoA. 3-Hydroxypropionyl-CoA <=> Propenoyl-CoA + H2O (R03045, EC 4.2.1.17). Catalysed by 3-hydroxyacyl-CoA dehydrogenase / enoyl-CoA hydratase / 3-hydroxybutyryl-CoA epimerase: fadB-2 (SVI_2905); 3-hydroxyacyl-CoA dehydrogenase / enoyl-CoA hydratase / 3-hydroxybutyryl-CoA epimerase / enoyl-CoA isomerase: fadB-1 (SVI_0052), fadB-3 (SVI_3132).
  Crotonoyl-CoA <=> (S)-3-Hydroxybutanoyl-CoA. (S)-3-Hydroxybutanoyl-CoA <=> Crotonoyl-CoA + H2O (R03026, EC 4.2.1.17). Catalysed by 3-hydroxyacyl-CoA dehydrogenase / enoyl-CoA hydratase / 3-hydroxybutyryl-CoA epimerase: fadB-2; 3-hydroxyacyl-CoA dehydrogenase / enoyl-CoA hydratase / 3-hydroxybutyryl-CoA epimerase / enoyl-CoA isomerase: fadB-1, fadB-3.
  (S)-3-Hydroxybutanoyl-CoA <=> Acetoacetyl-CoA. (S)-3-Hydroxybutanoyl-CoA + NAD+ <=> Acetoacetyl-CoA + NADH + H+ (R01975, EC 1.1.1.35). Catalysed by 3-hydroxyacyl-CoA dehydrogenase / enoyl-CoA hydratase / 3-hydroxybutyryl-CoA epimerase: fadB-2; 3-hydroxyacyl-CoA dehydrogenase / enoyl-CoA hydratase / 3-hydroxybutyryl-CoA epimerase / enoyl-CoA isomerase: fadB-1, fadB-3.
  Acetoacetyl-CoA <=> Acetyl-CoA. 2 Acetyl-CoA <=> CoA + Acetoacetyl-CoA (R00238, EC 2.3.1.9). Catalysed by acetyl-CoA C-acetyltransferase: atoB (SVI_3103).
  Pyruvate => Phosphoenolpyruvate. ATP + Pyruvate + H2O <=> AMP + Phosphoenolpyruvate + Orthophosphate (R00199, EC 2.7.9.2). Catalysed by pyruvate, water dikinase: ppsA (SVI_1811).
  (S)-Malate <=> Pyruvate. (S)-Malate + NAD+ <=> Pyruvate + CO2 + NADH + H+ (R00214, EC 1.1.1.38). Catalysed by malate dehydrogenase (oxaloacetate-decarboxylating): sfcA (SVI_3447).
  Acetate => Acetyl-CoA. ATP + Acetate + CoA <=> AMP + Diphosphate + Acetyl-CoA (R00235, EC 6.2.1.1). Catalysed by acetyl-CoA synthetase: acsA (SVI_1798).
  Formate + Tetrahydrofolate => 10-Formyltetrahydrofolate. Tetrahydrofolate + Formate + ATP <=> ADP + Orthophosphate + 10-Formyltetrahydrofolate (R00943, EC 6.3.4.3). Catalysed by formate--tetrahydrofolate ligase: fhs (SVI_0337).
  10-Formyltetrahydrofolate => 5,10-Methenyltetrahydrofolate. 5,10-Methenyltetrahydrofolate + H2O <=> 10-Formyltetrahydrofolate + H+ (R01655, EC 3.5.4.9). Catalysed by methylenetetrahydrofolate dehydrogenase (NADP+) / methenyltetrahydrofolate cyclohydrolase: folD (SVI_2999).
  5,10-Methenyltetrahydrofolate => 5,10-Methylenetetrahydrofolate. 5,10-Methylenetetrahydrofolate + NADP+ <=> 5,10-Methenyltetrahydrofolate + NADPH (R01220, EC 1.5.1.5). Catalysed by methylenetetrahydrofolate dehydrogenase (NADP+) / methenyltetrahydrofolate cyclohydrolase: folD.
  5,10-Methylenetetrahydrofolate => 5-Methyltetrahydrofolate. 5-Methyltetrahydrofolate + NAD+ <=> 5,10-Methylenetetrahydrofolate + NADH + H+ (R07168, EC 1.5.1.54). Catalysed by methylenetetrahydrofolate reductase (NADH): metF (SVI_3738).
  3-Oxopropanoate => Acetyl-CoA. 3-Oxopropanoate + CoA + NAD+ <=> Acetyl-CoA + CO2 + NADH + H+ (R00705, EC 1.2.1.18, 1.2.1.27). Catalysed by malonate-semialdehyde dehydrogenase (acetylating) / methylmalonate-semialdehyde dehydrogenase: mmsA (SVI_3102).
  3-Oxopropanoate => Acetyl-CoA. 3-Oxopropanoate + CoA + NADP+ <=> Acetyl-CoA + CO2 + NADPH + H+ (R00706, EC 1.2.1.18). Catalysed by malonate-semialdehyde dehydrogenase (acetylating) / methylmalonate-semialdehyde dehydrogenase: mmsA.
  D-Ribose 5-phosphate <=> 5-Phospho-alpha-D-ribose 1-diphosphate. ATP + D-Ribose 5-phosphate <=> AMP + 5-Phospho-alpha-D-ribose 1-diphosphate (R01049, EC 2.7.6.1). Catalysed by ribose-phosphate pyrophosphokinase: prsA (SVI_3386).
  Pyruvate => Acetyl-CoA. Pyruvate + CoA + NAD+ <=> Acetyl-CoA + CO2 + NADH + H+ (R00209, EC 1.2.1.104). Catalysed by pyruvate dehydrogenase E1 component: aceE (SVI_0264); dihydrolipoyl dehydrogenase: lpdA; pyruvate dehydrogenase E2 component (dihydrolipoyllysine-residue acetyltransferase): aceF (SVI_0265).
  Crotonoyl-CoA => Butanoyl-CoA. Butanoyl-CoA + NAD+ <=> Crotonoyl-CoA + NADH + H+ (R01171, EC 1.3.1.44). Catalysed by enoyl-[acyl-carrier protein] reductase / trans-2-enoyl-CoA reductase (NAD+): SVI_2991.
  2-Oxoglutarate => Succinyl-CoA. 2-Oxoglutarate + CoA + NAD+ <=> Succinyl-CoA + CO2 + NADH + H+ (R08549, EC 1.2.1.105). Catalysed by 2-oxoglutarate dehydrogenase E1 component: sucA; dihydrolipoyl dehydrogenase: lpdA; 2-oxoglutarate dehydrogenase E2 component (dihydrolipoamide succinyltransferase): sucB.
  alpha-D-Glucose 6-phosphate <=> beta-D-Fructose 6-phosphate (R02740, EC 5.3.1.9). Catalysed by glucose-6-phosphate isomerase: pgi.
  L-Serine => Ammonia + Pyruvate. L-Serine <=> Pyruvate + Ammonia (R00220, EC 4.3.1.17, 4.3.1.19). Catalysed by L-serine dehydratase: sdaA-1 (SVI_0703), sdaA-2 (SVI_2766); threonine dehydratase: ilvA (SVI_3864).
  Formaldehyde => Formate. S-Formylglutathione + H2O <=> Formate + Glutathione (R00527, EC 3.1.2.12). Catalysed by S-formylglutathione hydrolase: SVI_3327.
  Formaldehyde => Formate. Glutathione + Formaldehyde <=> S-(Hydroxymethyl)glutathione (R06982, EC 4.4.1.22). Catalysed by S-(hydroxymethyl)glutathione synthase: gfa (SVI_3944).
  Formaldehyde => Formate. S-(Hydroxymethyl)glutathione + NAD+ <=> S-Formylglutathione + NADH + H+ (R06983, EC 1.1.1.284). Catalysed by S-(hydroxymethyl)glutathione dehydrogenase / alcohol dehydrogenase: adhC (SVI_3328).

Modules complete in this genome:
  Serine biosynthesis, glycerate-3P => serine (M00020)
  Cysteine biosynthesis, serine => cysteine (M00021)
  Citrate cycle, first carbon oxidation, oxaloacetate => 2-oxoglutarate (M00010)
  Citrate cycle, second carbon oxidation, 2-oxoglutarate => oxaloacetate (M00011)
  Glyoxylate cycle (M00012)
  Glycolysis, core module involving three-carbon compounds (M00002)
  Pentose phosphate pathway (Pentose phosphate cycle) (M00004)
  PRPP biosynthesis, ribose-5P => PRPP (M00005)
  Pentose phosphate pathway, oxidative phase, glucose-6P => ribulose-5P (M00006)
  Pentose phosphate pathway, non-oxidative phase, fructose-6P => ribose-5P (M00007)
  Entner-Doudoroff pathway, glucose-6P => glyceraldehyde-3P + pyruvate (M00008)
  Citrate cycle (TCA cycle, Krebs cycle) (M00009)
  Glycine cleavage system (M00621)
  Phosphate acetyltransferase-acetate kinase pathway, acetyl-CoA => acetate (M00579)
  CAM (Crassulacean acid metabolism), dark (M00168)
  Pyruvate oxidation, pyruvate => acetyl-CoA (M00307)
  Methylcitrate cycle (M00982)
